Pathway: Integrated stress response (ISR) signaling pathway - Chlamydia trachomatis L2b/Ams1
KEGG pathway ctrm04156
Organism: Chlamydia trachomatis L2b/Ams1 (Prokaryotes > Bacteria > Chlamydiota > Chlamydia)
The steps and any description are KEGG's general ones. This genome's genes are matched to them by orthology.
Class: Cellular Processes > Cell growth and death

[Genes]
  L2BAMS1_00209: tRNA-Met [K14230]
  L2BAMS1_00210: tRNA-Met [K14230]
  L2BAMS1_00335: tRNA-Met [K14230]
  L2BAMS1_00410: molecular chaperone DnaK [K04043]
  L2BAMS1_00111: chaperonin GroEL [K04077; EC 5.6.1.7]
